miBC2022_Anaerocaecibacter_muris_CLA_AA_M11-draft (thh32/MiMiC2): L-phenylalanine degradation IV (mammalian, via side chain)
Organism: an organism or community that the file does not name
21 reactions and 3 genes.

reaction | equation | compartment | EC | gene rule | PMID
L-Tryptophan:2-oxoglutarate aminotransferase | 2-Oxoglutarate + L-Tryptophan <=> L-Glutamate + Indolepyruvate | cytosol | 2.6.1.1, 2.6.1.57, 2.6.1.27 | NODE_3_length_262420_cov_459.859973_157845_156655 | -
L-Phenylalanine:2-oxoglutarate aminotransferase | 2-Oxoglutarate + L-Phenylalanine <=> L-Glutamate + Phenylpyruvate | cytosol | 2.6.1.1, 2.6.1.57, 2.6.1.27 | NODE_1_length_400106_cov_444.264081_185704_186738 or NODE_3_length_262420_cov_459.859973_157845_156655 | -
5-Hydroxy-L-tryptophan:2-oxoglutarate aminotransferase | 2-Oxoglutarate + 5-Hydroxy-L-tryptophan <=> L-Glutamate + 5-Hydroxyindolepyruvate | cytosol | 2.6.1.1, 2.6.1.57, 2.6.1.27 | NODE_3_length_262420_cov_459.859973_157845_156655 | -
Tryptamine:oxygen oxidoreductase(deaminating)(flavin-containing) | H2O + O2 + Tryptamine => H2O2 + NH3 + Indoleacetaldehyde | cytosol | 1.4.3.4, 1.4.3.9 | NODE_4_length_245957_cov_455.858618_52632_51562 | -
Tyramine:oxygen oxidoreductase(deaminating)(flavin-containing) | H2O + O2 + Tyramine => H2O2 + NH3 + 4-Hydroxyphenylacetaldehyde | cytosol | 1.4.3.4, 1.4.3.9 | NODE_4_length_245957_cov_455.858618_52632_51562 | -
Aminoacetone:oxygen oxidoreductase(deaminating)(flavin-containing) | H2O + O2 + Aminoacetone => H2O2 + NH3 + 2-Oxopropanal | cytosol | 1.4.3.4, 1.4.3.9 | NODE_4_length_245957_cov_455.858618_52632_51562 | -
4-[(1R)-2-Amino-1-hydroxyethyl]-1,2-benzenediol:oxygen oxidoreductase(deaminating)(flavin-containing) | H2O + O2 + Arterenol => H2O2 + NH3 + 3,4-Dihydroxymandelaldehyde | cytosol | 1.4.3.4, 1.4.3.9 | NODE_4_length_245957_cov_455.858618_52632_51562 | -
Phenethylamine:oxygen oxidoreductase (deaminating) | H2O + O2 + Phenethylamine => H2O2 + NH3 + alpha-Tolualdehyde | cytosol | 1.4.3.4, 1.4.3.9 | NODE_4_length_245957_cov_455.858618_52632_51562 | -
5-Hydroxytryptamine:oxygen oxidoreductase(deaminating)(flavin-containing) | H2O + O2 + Serotonin => H2O2 + NH3 + 5-Hydroxyindoleacetaldehyde | cytosol | 1.4.3.4, 1.4.3.9 | NODE_4_length_245957_cov_455.858618_52632_51562 | -
4-[(1R)-1-Hydroxy-2-(methylamino)ethyl]-1,2-benzenediol:oxygen oxidoreductase(deaminating)(flavin-containing) | H2O + O2 + L-Adrenaline => H2O2 + 3,4-Dihydroxymandelaldehyde + Methanamine | cytosol | 1.4.3.4, 1.4.3.9 | NODE_4_length_245957_cov_455.858618_52632_51562 | -
N-Acetylputrescine:oxygen oxidoreductase(deaminating)(flavin-containing) | H2O + O2 + N-Acetylputrescine => H2O2 + NH3 + N4-Acetylaminobutanal | cytosol | 1.4.3.4, 1.4.3.9 | NODE_4_length_245957_cov_455.858618_52632_51562 | -
4-(2-Aminoethyl)-1,2-benzenediol:oxygen oxidoreductase(deaminating)(flavin-containing) | H2O + O2 + Dopamine => H2O2 + NH3 + Protocatechuatealdehyde | cytosol | 1.4.3.4, 1.4.3.9 | NODE_4_length_245957_cov_455.858618_52632_51562 | -
N-Methylhistamine:oxygen oxidoreductase (deaminating) (copper-containing) | H2O + O2 + 3-Methylhistamine => H2O2 + NH3 + Methylimidazoleacetaldehyde | cytosol | 1.4.3.4, 1.4.3.9 | NODE_4_length_245957_cov_455.858618_52632_51562 | -
3-Methoxytyramine:oxygen oxidoreductase (deaminating) (copper-containing) | H2O + O2 + 3-Methoxytyramine => H2O2 + NH3 + 3-Methoxy-4-hydroxyphenylacetaldehyde | cytosol | 1.4.3.4, 1.4.3.9 | NODE_4_length_245957_cov_455.858618_52632_51562 | -
L-Normetanephrine:oxygen oxidoreductase (deaminating) (copper-containing) | H2O + O2 + L-Normetanephrine => H2O2 + NH3 + 3-Methoxy-4-hydroxyphenylglycolaldehyde | cytosol | 1.4.3.4, 1.4.3.9 | NODE_4_length_245957_cov_455.858618_52632_51562 | -
L-Metanephrine:oxygen oxidoreductase (deaminating) (flavin-containing) | H2O + O2 + L-Metanephrine => H2O2 + Methanamine + 3-Methoxy-4-hydroxyphenylglycolaldehyde | cytosol | 1.4.3.4, 1.4.3.9 | NODE_4_length_245957_cov_455.858618_52632_51562 | -
3-Hydroxykynurenamine:oxygen oxidoreductase(deaminating)(flavin-containing) | O2 + 3-Hydroxykynurenamine => H2O2 + NH3 + Quinoline-4,8-diol | cytosol | 1.4.3.4, 1.4.3.9 | NODE_4_length_245957_cov_455.858618_52632_51562 | -
5-Hydroxykynurenamine:oxygen oxidoreductase(deaminating)(flavin-containing) | O2 + 5-Hydroxykynurenamine => H2O2 + NH3 + Quinoline-4,6-diol | cytosol | 1.4.3.4, 1.4.3.9 | NODE_4_length_245957_cov_455.858618_52632_51562 | -
didemethylcitalopram:oxygen oxidoreductase(deaminating)(flavin-containing) | H2O + O2 + Didemethylcitalopram => H2O2 + NH3 + Citalopram aldehyde | cytosol | 1.4.3.4, 1.4.3.9 | NODE_4_length_245957_cov_455.858618_52632_51562 | -
Citalopram:oxygen oxidoreductase(deaminating)(flavin-containing) | H2O + O2 + Citalopram => H2O2 + Citalopram aldehyde + (CH3)2NH | cytosol | 1.4.3.4, 1.4.3.9 | NODE_4_length_245957_cov_455.858618_52632_51562 | -
Demethylcitalopram:oxygen oxidoreductase(deaminating)(flavin-containing) | H2O + O2 + Demethylcitalopram => H2O2 + Methanamine + Citalopram aldehyde | cytosol | 1.4.3.4, 1.4.3.9 | NODE_4_length_245957_cov_455.858618_52632_51562 | -